KBase model GCF_000145235.1: Ubiquinone and other terpenoid-quinone biosynthesis
Organism: Micromonospora aurantiaca ATCC 27029
13 reactions and 13 genes.
The model file names no subsystems; reactions are grouped by the subsystem or pathway that their identifiers have in BiGG, VMH, KEGG or MetaCyc, so a group may be only a fragment of its pathway.

- 2-Oxoglutarate + L-Tyrosine <-> L-Glutamate + p-hydroxyphenylpyruvate in the cytosol. L-Tyrosine:2-oxoglutarate aminotransferase (EC 2.6.1.1, 2.6.1.5, 2.6.1.57), encoded by (MICAU_RS12920 and MICAU_RS25390 and MICAU_RS12845 and MICAU_RS22115 and MICAU_RS14905 and MICAU_RS18900) or (MICAU_RS18460 and MICAU_RS22175 and MICAU_RS29040).
- O2 + p-hydroxyphenylpyruvate <-> CO2 + Homogentisate in the cytosol. 4-Hydroxyphenylpyruvate:oxygen oxidoreductase (hydroxylating,decarboxylating) (EC 1.13.11.27), encoded by MICAU_RS29025 and MICAU_RS17335.
- 4-Hydroxybenzoate + Farnesylfarnesylgeraniol -> PPi + H+ + 3-Octaprenyl-4-hydroxybenzoate in the cytosol. all-trans-octaprenyl-diphosphate:4-hydroxybenzoate 3-octaprenyltransferase (EC 2.5.1.-, 2.5.1.39), no gene assigned.
- H+ + 3-Octaprenyl-4-hydroxybenzoate -> CO2 + 2-Octaprenylphenol in the cytosol. 3-octaprenyl-4-hydroxybenzoate carboxy-lyase (EC 4.1.1.-), no gene assigned.
- Chorismate -> Isochorismate in the cytosol. Chorismate hydroxymutase (EC 5.4.4.2, 5.4.99.6), no gene assigned.
- S-Adenosyl-L-methionine + 2-Octaprenyl-6-methoxy-1,4-benzoquinone -> S-Adenosyl-homocysteine + H+ + 2-Octaprenyl-3-methyl-6-methoxy-1,4-benzoquinone in the cytosol. rxn03397_c0 (EC 2.1.1.201), no gene assigned.
- NADPH + O2 + H+ + 2-Octaprenyl-3-methyl-6-methoxy-1,4-benzoquinone -> H2O + NADP + 2-Octaprenyl-3-methyl-5-hydroxy-6-methoxy-1,4-benzoquinone in the cytosol. 2-Octaprenyl-3-methyl-6-methoxy-1,4-benzoquinone ,NADPH2:oxygen oxidoreductase (EC 1.14.13.-), encoded by MICAU_RS18465.
- S-Adenosyl-L-methionine + 2-Octaprenyl-3-methyl-5-hydroxy-6-methoxy-1,4-benzoquinone -> S-Adenosyl-homocysteine + H+ + Ubiquinone-8 in the cytosol. 3-demethylubiquinone-9 3-o-methyltransferase (EC 2.1.1.64), no gene assigned.
- S-Adenosyl-L-methionine + 2-Octaprenyl-6-hydroxyphenol -> S-Adenosyl-homocysteine + H+ + 2-Octaprenyl-6-methoxyphenol in the cytosol. S-adenosyl-L-methionine:3-(all-trans-octaprenyl)benzene-1,2-diol 2-O-methyltransferase (EC 2.1.1.222), no gene assigned.
- SHCHC -> H2O + Succinylbenzoate in the cytosol. (1R,6R)-6-hydroxy-2-succinylcyclohexa-2,4-diene-1-carboxylate hydrolyase (2-succinylbenzoate-forming) (EC 4.2.1.113), no gene assigned.
- ATP + CoA + Succinylbenzoate -> PPi + AMP + H+ + Succinylbenzoyl-CoA in the cytosol. O-Succinylbenzoate:CoA ligase (AMP-forming) (EC 6.2.1.26), no gene assigned.
- Succinylbenzoyl-CoA -> CoA + 1-4-Dihydroxy-2-naphthoate in the cytosol. O-Succinylbenzoyl-CoA 1,4-dihydroxy-2-naphthoate-lyase (EC 4.1.3.36), no gene assigned.
- 1-4-Dihydroxy-2-naphthoate + Phytyl diphosphate -> CO2 + PPi + 2 H+ + Demethylphylloquinone in the cytosol. rxn04673 (EC 2.5.1.-), encoded by MICAU_RS29135.